Achromobacter xylosoxidans GCF_001641525.1 (cristalzucsd/Achromobacter_xylosoxidans): Transport, Inner Membrane (part 1 of 2)
Organism: Achromobacter xylosoxidans
228 reactions and 149 genes.
The model file names no subsystems; reactions are grouped by the subsystem or pathway that their identifiers have in BiGG, VMH, KEGG or MetaCyc, so a group may be only a fragment of its pathway.

- Phosphoenolpyruvate [cytoplasm] + Sucrose [periplasm] -> Pyruvate [cytoplasm] + Sucrose 6-phosphate [cytoplasm]. Sucrose transport via PEP:Pyr  (periplasm), encoded by G_WP_056318336__46__1. MetaNetX MNXR104643.
- Pyruvate [periplasm] + H+ [periplasm] <-> H+ [cytoplasm] + Pyruvate [cytoplasm]. Pyruvate reversible transport via proton symport (periplasm), no gene assigned. MetaNetX MNXR103385.
- ATP [cytoplasm] + H2O [cytoplasm] + Taurine [periplasm] -> H+ [cytoplasm] + ADP [cytoplasm] + Phosphate [cytoplasm] + Taurine [cytoplasm]. Taurine transport via ABC system (periplasm) (EC 3.6.3.36), encoded by G_WP_063956101__46__1 or G_WP_063956099__46__1 or G_WP_063954410__46__1. Rhea 14614, 14615; MetaNetX MNXR104732.
- H+ [periplasm] + 2-Oxoglutarate [periplasm] <-> 2-Oxoglutarate [cytoplasm] + H+ [cytoplasm]. 2-oxoglutarate reversible transport via symport (periplasm), encoded by G_WP_063953728__46__1. Rhea 29011, 29013; MetaNetX MNXR95661.
- Phosphoenolpyruvate [cytoplasm] + Trehalose [periplasm] -> Alpha,alpha'-Trehalose 6-phosphate [cytoplasm] + Pyruvate [cytoplasm]. Trehalose transport via PEP:Pyr PTS (periplasm) (EC 2.7.1.69), encoded by G_WP_063953968__46__1. MetaNetX MNXR104931.
- L-Valine [periplasm] + ATP [cytoplasm] + H2O [cytoplasm] -> H+ [cytoplasm] + ADP [cytoplasm] + Phosphate [cytoplasm] + L-Valine [cytoplasm]. L-valine transport via ABC system (periplasm), encoded by (G_WP_063954951__46__1 or G_WP_063954951__46__1 or G_WP_063954883__46__1 or G_WP_063954599__46__1 or G_WP_063955925__46__1) and (G_WP_063954950__46__1 or G_WP_056324304__46__1 or G_WP_063954523__46__1 or G_WP_063954600__46__1 or G_WP_056319854__46__1) and (G_WP_063954949__46__1 or G_WP_056324301__46__1 or G_WP_063954601__46__1) and (G_WP_056317577__46__1 or G_WP_063954882__46__1 or G_WP_056320465__46__1) and (G_WP_063954948__46__1 or G_WP_063954943__46__1). Rhea 29805, 29803; MetaNetX MNXR105187.
- H+ [periplasm] + Acetoacetate [periplasm] <-> H+ [cytoplasm] + Acetoacetate [cytoplasm]. Acetoacetate transport via proton symport  (periplasm), encoded by G_WP_063955944__46__1. MetaNetX MNXR95207.
- Phosphoenolpyruvate [cytoplasm] + N-Acetyl-D-mannosamine [periplasm] -> N-Acetyl-D-mannosamine 6-phosphate [cytoplasm] + Pyruvate [cytoplasm]. N-acetyl-D-mannosamine transport via PTS  (periplasm), no gene assigned. MetaNetX MNXR95275.
- H+ [periplasm] + Adenine [periplasm] <-> H+ [cytoplasm] + Adenine [cytoplasm]. Adenine transport via proton symport (reversible) (periplasm), encoded by G_WP_063954838__46__1 or G_WP_063955870__46__1 or G_WP_063955870__46__1. Rhea 28722, 28720; MetaNetX MNXR95446.
- CO2 [periplasm] <-> CO2 [cytoplasm]. CO2 transporter via diffusion (periplasm), spontaneous (no gene). MetaNetX MNXR96810.
- ATP [cytoplasm] + H2O [cytoplasm] + L-Alanine [periplasm] -> H+ [cytoplasm] + ADP [cytoplasm] + Phosphate [cytoplasm] + L-Alanine [cytoplasm]. L-alanine transport via ABC system (periplasm), encoded by (G_WP_063954951__46__1 or G_WP_063954951__46__1 or G_WP_063954883__46__1 or G_WP_063954599__46__1 or G_WP_063955925__46__1) and (G_WP_063954950__46__1 or G_WP_056324304__46__1 or G_WP_063954523__46__1 or G_WP_063954600__46__1 or G_WP_056319854__46__1) and (G_WP_063954949__46__1 or G_WP_056324301__46__1 or G_WP_063954601__46__1) and (G_WP_056317577__46__1 or G_WP_063954882__46__1 or G_WP_056320465__46__1) and (G_WP_063954948__46__1 or G_WP_063954943__46__1). MetaNetX MNXR95703.
- Nicotinate [periplasm] -> Nicotinate [cytoplasm]. Nicotinic acid uptake (periplasm), no gene assigned. MetaNetX MNXR101808.
- H+ [periplasm] + Cytosine [periplasm] -> H+ [cytoplasm] + Cytosine [cytoplasm]. Cytosine transport in via proton symport (periplasm), no gene assigned. Rhea 29937, 29935; MetaNetX MNXR96929.
- Acetaldehyde [periplasm] <-> Acetaldehyde [cytoplasm]. Acetaldehyde reversible transport (periplasm), spontaneous (no gene). MetaNetX MNXR95212.
- ATP [cytoplasm] + Butanesulfonate [periplasm] + H2O [cytoplasm] -> H+ [cytoplasm] + ADP [cytoplasm] + Phosphate [cytoplasm] + Butanesulfonate [cytoplasm]. Butanesulfonate transport via ABC system (periplasm), encoded by G_WP_063956101__46__1 and G_WP_063956099__46__1 and (G_WP_056316948__46__1 or G_WP_056316948__46__1). MetaNetX MNXR96350.
- H+ [periplasm] + Butyrate (n-C4:0) [periplasm] <-> H+ [cytoplasm] + Butyrate (n-C4:0) [cytoplasm]. Butyrate transport via proton symport, reversible (periplasm), encoded by G_WP_063955944__46__1. MetaNetX MNXR96353.
- H+ [periplasm] + Phenylacetaldehyde [periplasm] <-> H+ [cytoplasm] + Phenylacetaldehyde [cytoplasm]. Phenylacetaldehyde reversible transport via proton symport (periplasm), no gene assigned. MetaNetX MNXR102313.
- Isethionic acid [periplasm] + ATP [cytoplasm] + H2O [cytoplasm] -> H+ [cytoplasm] + ADP [cytoplasm] + Phosphate [cytoplasm] + Isethionic acid [cytoplasm]. Isethionate transport via ABC system (periplasm), encoded by G_WP_063956101__46__1 and G_WP_063956099__46__1 and (G_WP_056316948__46__1 or G_WP_056316948__46__1). MetaNetX MNXR100880.
- Sodium [periplasm] + Myo-Inositol [periplasm] -> Myo-Inositol [cytoplasm] + Sodium [cytoplasm]. Na+/myo-inositol symporter (periplasm), no gene assigned. MetaNetX MNXR100840.
- Formaldehyde [periplasm] <-> Formaldehyde [cytoplasm]. Formaldehyde transport via diffusion (periplasm), spontaneous (no gene). MetaNetX MNXR99238.
- ATP [cytoplasm] + H2O [cytoplasm] + L-Leucine [periplasm] -> H+ [cytoplasm] + ADP [cytoplasm] + Phosphate [cytoplasm] + L-Leucine [cytoplasm]. L-leucine transport via ABC system (periplasm), encoded by (G_WP_063954951__46__1 or G_WP_063954951__46__1 or G_WP_063954883__46__1 or G_WP_063954599__46__1 or G_WP_063955925__46__1) and (G_WP_063954950__46__1 or G_WP_056324304__46__1 or G_WP_063954523__46__1 or G_WP_063954600__46__1 or G_WP_056319854__46__1) and (G_WP_063954949__46__1 or G_WP_056324301__46__1 or G_WP_063954601__46__1) and (G_WP_056317577__46__1 or G_WP_063954882__46__1 or G_WP_056320465__46__1) and (G_WP_063954948__46__1 or G_WP_063954943__46__1). Rhea 29810, 29808; MetaNetX MNXR101054.
- H+ [periplasm] + L-Lactate [periplasm] <-> H+ [cytoplasm] + L-Lactate [cytoplasm]. L-lactate reversible transport via proton symport (periplasm), no gene assigned. Rhea 29418, 29415; MetaNetX MNXR101277.
- 3 H+ [periplasm] + L-Malate [periplasm] -> 3 H+ [cytoplasm] + L-Malate [cytoplasm]. Malate transport via proton symport (3 H) (periplasm), encoded by G_WP_063953243__46__1 or G_WP_063953759__46__1 or G_WP_155739283__46__1 or G_WP_063954093__46__1 or G_WP_063952362__46__1. MetaNetX MNXR101371.
- L-Malate [periplasm] + Succinate [cytoplasm] <-> Succinate [periplasm] + L-Malate [cytoplasm]. Succinate:malate antiporter (periplasm), no gene assigned. Rhea 29329, 29327; MetaNetX MNXR97456.
- 2 H+ [periplasm] + Succinate [periplasm] -> 2 H+ [cytoplasm] + Succinate [cytoplasm]. Succinate transport via proton symport (2 H) (periplasm), encoded by G_WP_063956951__46__1 or G_WP_063953210__46__1. Rhea 29305, 29306; MetaNetX MNXR104620.
- Fumarate [periplasm] + Succinate [cytoplasm] <-> Succinate [periplasm] + Fumarate [cytoplasm]. Succinate:fumarate antiporter (periplasm), no gene assigned. Rhea 29326, 29324; MetaNetX MNXR104633.
- Fumarate [periplasm] <-> Fumarate [cytoplasm]. Fumarate transport via diffusion in (periplasm), encoded by G_WP_063954524__46__1.
- Succinate [periplasm] <-> Succinate [cytoplasm]. Succinate transport via diffusion in (periplasm), encoded by G_WP_063954524__46__1.
- Citrate [periplasm] + Succinate [cytoplasm] -> Succinate [periplasm] + Citrate [cytoplasm]. Citrate transport via succinate antiport (periplasm), encoded by G_WP_056319553__46__1. Rhea 28837, 28836; MetaNetX MNXR96752.
- L-tartrate [periplasm] + Succinate [cytoplasm] <-> L-tartrate [cytoplasm] + Succinate [periplasm]. Tartrate/succinate antiporter (periplasm), encoded by G_WP_056319553__46__1. Rhea 29259, 29260; MetaNetX MNXR104723.
- ATP [cytoplasm] + L-Methionine [periplasm] + H2O [cytoplasm] -> H+ [cytoplasm] + ADP [cytoplasm] + L-Methionine [cytoplasm] + Phosphate [cytoplasm]. L-methionine transport via ABC system (periplasm), encoded by ((G_WP_063954586__46__1 or G_WP_063953355__46__1 or G_WP_063956498__46__1 or G_WP_056319563__46__1) and (G_WP_063954585__46__1 or G_WP_063954585__46__1)) or G_WP_062841659__46__1 or G_WP_063953327__46__1. Rhea 29780, 29779; MetaNetX MNXR101489.
- NMN [periplasm] -> NMN [cytoplasm]. NMN permease (periplasm), encoded by G_WP_155739273__46__1. Rhea 28485, 28483; MetaNetX MNXR101972.
- (R)-Pantothenate [periplasm] + Sodium [periplasm] -> (R)-Pantothenate [cytoplasm] + Sodium [cytoplasm]. Pantothenate sodium symporter (periplasm), no gene assigned. Rhea 29927, 29930; MetaNetX MNXR103054.
- ATP [cytoplasm] + H2O [cytoplasm] + D-Methionine [periplasm] -> H+ [cytoplasm] + D-Methionine [cytoplasm] + ADP [cytoplasm] + Phosphate [cytoplasm]. D-methionine transport via ABC system (periplasm), encoded by ((G_WP_063954586__46__1 or G_WP_063953355__46__1 or G_WP_063956498__46__1 or G_WP_056319563__46__1) and (G_WP_063954585__46__1 or G_WP_063954585__46__1)) or G_WP_062841659__46__1 or G_WP_063953327__46__1. Rhea 29770, 29767; MetaNetX MNXR101472.
- ATP [cytoplasm] + L-Isoleucine [periplasm] + H2O [cytoplasm] -> H+ [cytoplasm] + ADP [cytoplasm] + Phosphate [cytoplasm] + L-Isoleucine [cytoplasm]. L-isoleucine transport via ABC system (periplasm), encoded by (G_WP_063954951__46__1 or G_WP_063954951__46__1 or G_WP_063954883__46__1 or G_WP_063954599__46__1 or G_WP_063955925__46__1) and (G_WP_063954950__46__1 or G_WP_056324304__46__1 or G_WP_063954523__46__1 or G_WP_063954600__46__1 or G_WP_056319854__46__1) and (G_WP_063954949__46__1 or G_WP_056324301__46__1 or G_WP_063954601__46__1) and (G_WP_056317577__46__1 or G_WP_063954882__46__1 or G_WP_056320465__46__1) and (G_WP_063954948__46__1 or G_WP_063954943__46__1). Rhea 29820, 29819; MetaNetX MNXR100821.
- Putrescine [periplasm] + ATP [cytoplasm] + H2O [cytoplasm] -> H+ [cytoplasm] + ADP [cytoplasm] + Phosphate [cytoplasm] + Putrescine [cytoplasm]. Putrescine transport via ABC system (periplasm) (EC 3.6.3.31), encoded by G_WP_063952918__46__1 and G_WP_062838427__46__1 and G_WP_063952917__46__1 and G_WP_063952919__46__1. Rhea 29998, 29996; MetaNetX MNXR103338.
- Putrescine [periplasm] + Ornithine [cytoplasm] <-> Ornithine [periplasm] + Putrescine [cytoplasm]. Putrescine/ornithine antiporter (periplasm), encoded by G_WP_063953285__46__1. Rhea 28828, 28830; MetaNetX MNXR103336.
- ATP [cytoplasm] + Ornithine [periplasm] + H2O [cytoplasm] -> H+ [cytoplasm] + ADP [cytoplasm] + Phosphate [cytoplasm] + Ornithine [cytoplasm]. Ornithine transport via ABC system (periplasm) (EC 3.6.3.21), encoded by G_WP_056324344__46__1 and G_WP_056327000__46__1 and G_WP_063952100__46__1. Rhea 29883, 29885; MetaNetX MNXR102222.
- Crotonobetaine [periplasm] + ATP [cytoplasm] + H2O [cytoplasm] -> H+ [cytoplasm] + Crotonobetaine [cytoplasm] + ADP [cytoplasm] + Phosphate [cytoplasm]. Crotonobetaine transport via ABC system (periplasm), encoded by (G_WP_063954519__46__1 or G_WP_063955795__46__1) and G_WP_063954517__46__1. MetaNetX MNXR96938.
- Crotonobetaine [periplasm] + H+ [periplasm] <-> H+ [cytoplasm] + Crotonobetaine [cytoplasm]. Cronobetaine outward transport (H+ antiport), encoded by G_WP_063954221__46__1. MetaNetX MNXR96939.
- Glycerol [cytoplasm] <-> Glycerol [periplasm]. Glycerol transport via channel (periplasm), no gene assigned. Rhea 29676, 29678; MetaNetX MNXR100343.
- H2O [periplasm] <-> H2O [cytoplasm]. H2O transport via diffusion (periplasm), encoded by G_WP_063955590__46__1. Rhea 29668, 29669; MetaNetX MNXR98641.
- Sodium [periplasm] + L-Glutamate [periplasm] -> L-Glutamate [cytoplasm] + Sodium [cytoplasm]. Na+/glutamate symport (periplasm), encoded by G_WP_063951985__46__1. Rhea 29034, 29033; MetaNetX MNXR100285.
- 4-Aminobutanoate [cytoplasm] + L-Glutamate [periplasm] <-> 4-Aminobutanoate [periplasm] + L-Glutamate [cytoplasm]. 4-aminobutyrate/glutamate antiport (periplasm), encoded by G_WP_063952096__46__1. Rhea 28919, 28920; MetaNetX MNXR100276.
- H+ [periplasm] + L-Glutamate [periplasm] <-> H+ [cytoplasm] + L-Glutamate [cytoplasm]. L-glutamate transport via proton symport, reversible (periplasm), encoded by G_WP_063956951__46__1. MetaNetX MNXR100300.
- D-Glyceraldehyde [periplasm] <-> D-Glyceraldehyde [cytoplasm]. Glyceraldehyde facilitated diffusion (periplasm), encoded by G_WP_063955590__46__1. MetaNetX MNXR100311.
- H+ [periplasm] + D-Galacturonate [periplasm] <-> H+ [cytoplasm] + D-Galacturonate [cytoplasm]. D-galacturonate transport via proton symport, reversible (periplasm), encoded by G_WP_063954656__46__1 or G_WP_056325330__46__1. MetaNetX MNXR100020.
- Urea [periplasm] <-> Urea [cytoplasm]. Urea transport via facilitate diffusion (periplasm), encoded by G_WP_063956090__46__1. Rhea 32802, 32799; MetaNetX MNXR105156.
- H+ [periplasm] + Xanthine [periplasm] -> H+ [cytoplasm] + Xanthine [cytoplasm]. Xanthine transport in via proton symport (periplasm), encoded by G_WP_063954838__46__1. Rhea 29663, 29665; MetaNetX MNXR105227.
- H+ [periplasm] + Glycolate [periplasm] <-> H+ [cytoplasm] + Glycolate [cytoplasm]. Glycolate transport via proton symport, reversible (periplasm), no gene assigned. Rhea 29414, 29413; MetaNetX MNXR100334.
- H+ [periplasm] + Guanine [periplasm] -> H+ [cytoplasm] + Guanine [cytoplasm]. Guanine transport in via proton symport (periplasm), encoded by G_WP_063954838__46__1. MetaNetX MNXR100466.
- Guanine [periplasm] <-> Guanine [cytoplasm]. Guanine transport via diffusion (periplasm), encoded by G_WP_063955870__46__1. MetaNetX MNXR100465.
- Hydrogen sulfide [cytoplasm] -> Hydrogen sulfide [periplasm]. H2s transport (periplasm), spontaneous (no gene). MetaNetX MNXR100494.
- H+ [periplasm] + L-Homoserine [cytoplasm] -> H+ [cytoplasm] + L-Homoserine [periplasm]. L-homoserineserine efflux via proton symport, encoded by G_WP_063952186__46__1 or G_WP_063954169__46__1 or G_WP_062840156__46__1 or G_WP_063951993__46__1 or G_WP_056569853__46__1 or G_WP_062838963__46__1. Rhea 29004, 29003; MetaNetX MNXR100676.
- Phosphatidylglycerol (dihexadec-9-enoyl, n-C16:1) [cytoplasm] + ATP [cytoplasm] + H2O [cytoplasm] -> H+ [cytoplasm] + ADP [cytoplasm] + Phosphate [cytoplasm] + Phosphatidylglycerol (dihexadec-9-enoyl, n-C16:1) [periplasm]. Phosphatidylglycerol transport via ABC system (n-C16:1, periplasm), encoded by G_WP_063952947__46__1. MetaNetX MNXR102520.
- ATP [cytoplasm] + H2O [cytoplasm] + Phosphatidylglycerophosphate (didodecanoyl, n-C12:0) [cytoplasm] -> H+ [cytoplasm] + ADP [cytoplasm] + Phosphate [cytoplasm] + Phosphatidylglycerophosphate (didodecanoyl, n-C12:0) [periplasm]. Phosphatidylglycerophosphate transport via ABC system (n-C12:0, periplasm), encoded by G_WP_063952947__46__1. MetaNetX MNXR102550.
- ATP [cytoplasm] + Phosphatidylglycerophosphate (dihexadec-9-enoyl, n-C16:1) [cytoplasm] + H2O [cytoplasm] -> H+ [cytoplasm] + ADP [cytoplasm] + Phosphate [cytoplasm] + Phosphatidylglycerophosphate (dihexadec-9-enoyl, n-C16:1) [periplasm]. Phosphatidylglycerophosphate transport via ABC system (n-C16:1, periplasm), encoded by G_WP_063952947__46__1. MetaNetX MNXR102554.
- ATP [cytoplasm] + H2O [cytoplasm] + Phosphatidylglycerophosphate (dioctadec-11-enoyl, n-C18:1) [cytoplasm] -> H+ [cytoplasm] + ADP [cytoplasm] + Phosphate [cytoplasm] + Phosphatidylglycerophosphate (dioctadec-11-enoyl, n-C18:1) [periplasm]. Phosphatidylglycerophosphate transport via ABC system (n-C18:1, periplasm), encoded by G_WP_063952947__46__1. MetaNetX MNXR102558.
- ATP [cytoplasm] + H2O [cytoplasm] + 1,2-didodecanoyl-sn-glycerol 3-phosphate [cytoplasm] -> H+ [cytoplasm] + ADP [cytoplasm] + Phosphate [cytoplasm] + 1,2-didodecanoyl-sn-glycerol 3-phosphate [periplasm]. Phosphatidate transport via ABC system (n-C12:0, periplasm), encoded by G_WP_063952947__46__1. MetaNetX MNXR102304.
- 1,2-dihexadecanoyl-sn-glycerol 3-phosphate [cytoplasm] + ATP [cytoplasm] + H2O [cytoplasm] -> H+ [cytoplasm] + ADP [cytoplasm] + Phosphate [cytoplasm] + 1,2-dihexadecanoyl-sn-glycerol 3-phosphate [periplasm]. Phosphatidate transport via ABC system (n-C16:0, periplasm), encoded by G_WP_063952947__46__1. MetaNetX MNXR102307.
- H+ [periplasm] + Hexanoate (n-C6:0) [periplasm] <-> H+ [cytoplasm] + Hexanoate (n-C6:0) [cytoplasm]. Hexanoate transport via proton symport, reversible (periplasm), encoded by G_WP_063955944__46__1. MetaNetX MNXR100622.
- Sn-Glycero-3-phosphoethanolamine [periplasm] + ATP [cytoplasm] + H2O [cytoplasm] -> H+ [cytoplasm] + ADP [cytoplasm] + Phosphate [cytoplasm] + Sn-Glycero-3-phosphoethanolamine [cytoplasm]. Sn-glycerol-3-phosphoethanolamine transport via ABC system (periplasm), encoded by (G_WP_063954082__46__1 or G_WP_063954946__46__1) and (G_WP_063954083__46__1 or G_WP_063954944__46__1) and G_WP_056561049__46__1 and G_WP_063954945__46__1. MetaNetX MNXR99883.
- ATP [cytoplasm] + Sn-Glycero-3-phosphocholine [periplasm] + H2O [cytoplasm] -> H+ [cytoplasm] + Sn-Glycero-3-phosphocholine [cytoplasm] + ADP [cytoplasm] + Phosphate [cytoplasm]. Sn-glycerol-3-phosphocholine transport via ABC system (periplasm), encoded by (G_WP_063954082__46__1 or G_WP_063954946__46__1) and (G_WP_063954083__46__1 or G_WP_063954944__46__1) and G_WP_056561049__46__1 and G_WP_063954945__46__1. MetaNetX MNXR99873.
- 1,2-dioctadec-11-enoyl-sn-glycerol 3-phosphate [cytoplasm] + ATP [cytoplasm] + H2O [cytoplasm] -> H+ [cytoplasm] + ADP [cytoplasm] + Phosphate [cytoplasm] + 1,2-dioctadec-11-enoyl-sn-glycerol 3-phosphate [periplasm]. Phosphatidate transport via ABC system (n-C18:1, periplasm), encoded by G_WP_063952947__46__1. MetaNetX MNXR102310.
- ATP [cytoplasm] + Phosphatidylglycerol (dihexadecanoyl, n-C16:0) [cytoplasm] + H2O [cytoplasm] -> H+ [cytoplasm] + ADP [cytoplasm] + Phosphate [cytoplasm] + Phosphatidylglycerol (dihexadecanoyl, n-C16:0) [periplasm]. Phosphatidylglycerol transport via ABC system (n-C16:0, periplasm), encoded by G_WP_063952947__46__1. MetaNetX MNXR102519.
- ATP [cytoplasm] + Phosphatidylglycerophosphate (ditetradecanoyl, n-C14:0) [cytoplasm] + H2O [cytoplasm] -> H+ [cytoplasm] + ADP [cytoplasm] + Phosphate [cytoplasm] + Phosphatidylglycerophosphate (ditetradecanoyl, n-C14:0) [periplasm]. Phosphatidylglycerophosphate transport via ABC system (n-C14:0, periplasm), encoded by G_WP_063952947__46__1. MetaNetX MNXR102551.
- Hydrogen [periplasm] <-> Hydrogen [cytoplasm]. Hydrogen transport diffusion (periplasm), spontaneous (no gene). MetaNetX MNXR100495.
- ATP [cytoplasm] + H2O [cytoplasm] + KDO(2)-lipid IV(A) [cytoplasm] -> H+ [cytoplasm] + ADP [cytoplasm] + Phosphate [cytoplasm] + KDO(2)-lipid IV(A) [periplasm]. KDO(2)-lipid IV A transport via ABC system (periplasm), encoded by G_WP_063952947__46__1. Rhea 35248, 35249; MetaNetX MNXR100899.
- ATP [cytoplasm] + Phosphatidylethanolamine (ditetradec-7-enoyl, n-C14:1) [cytoplasm] + H2O [cytoplasm] -> H+ [cytoplasm] + ADP [cytoplasm] + Phosphate [cytoplasm] + Phosphatidylethanolamine (ditetradec-7-enoyl, n-C14:1) [periplasm]. Phosphatidylethanolamine transport via ABC system (n-C14:1, periplasm), encoded by G_WP_063952947__46__1. MetaNetX MNXR102443.
- ATP [cytoplasm] + Phosphatidylethanolamine (dihexadecanoyl, n-C16:0) [cytoplasm] + H2O [cytoplasm] -> H+ [cytoplasm] + ADP [cytoplasm] + Phosphate [cytoplasm] + Phosphatidylethanolamine (dihexadecanoyl, n-C16:0) [periplasm]. Phosphatidylethanolamine transport via ABC system (n-C16:0, periplasm), encoded by G_WP_063952947__46__1. MetaNetX MNXR102444.
- ATP [cytoplasm] + H2O [cytoplasm] + Phosphatidylethanolamine (dihexadec-9enoyl, n-C16:1) [cytoplasm] -> H+ [cytoplasm] + ADP [cytoplasm] + Phosphate [cytoplasm] + Phosphatidylethanolamine (dihexadec-9enoyl, n-C16:1) [periplasm]. Phosphatidylethanolamine transport via ABC system (n-C16:1, periplasm), encoded by G_WP_063952947__46__1. MetaNetX MNXR102445.
- ATP [cytoplasm] + H2O [cytoplasm] + Phosphatidylglycerol (ditetradecanoyl, n-C14:0) [cytoplasm] -> H+ [cytoplasm] + ADP [cytoplasm] + Phosphate [cytoplasm] + Phosphatidylglycerol (ditetradecanoyl, n-C14:0) [periplasm]. Phosphatidylglycerol transport via ABC system (n-C14:0, periplasm), encoded by G_WP_063952947__46__1. MetaNetX MNXR102517.
- ATP [cytoplasm] + H2O [cytoplasm] + Phosphatidylglycerol (ditetradec-7-enoyl, n-C14:1) [cytoplasm] -> H+ [cytoplasm] + Phosphatidylglycerol (ditetradec-7-enoyl, n-C14:1) [periplasm] + ADP [cytoplasm] + Phosphate [cytoplasm]. Phosphatidylglycerol transport via ABC system (n-C14:1, periplasm), encoded by G_WP_063952947__46__1. MetaNetX MNXR102518.
- ATP [cytoplasm] + Phosphatidylglycerol (dioctadecanoyl, n-C18:0) [cytoplasm] + H2O [cytoplasm] -> H+ [cytoplasm] + ADP [cytoplasm] + Phosphate [cytoplasm] + Phosphatidylglycerol (dioctadecanoyl, n-C18:0) [periplasm]. Phosphatidylglycerol transport via ABC system (n-C18:0, periplasm), encoded by G_WP_063952947__46__1. MetaNetX MNXR102521.
- ATP [cytoplasm] + H2O [cytoplasm] + Phosphatidylglycerol (dioctadec-11-enoyl, n-C18:1) [cytoplasm] -> H+ [cytoplasm] + ADP [cytoplasm] + Phosphate [cytoplasm] + Phosphatidylglycerol (dioctadec-11-enoyl, n-C18:1) [periplasm]. Phosphatidylglycerol transport via ABC system (n-C18:1, periplasm), encoded by G_WP_063952947__46__1. MetaNetX MNXR102524.
- Phosphatidylglycerophosphate (ditetradec-7-enoyl, n-C14:1) [cytoplasm] + ATP [cytoplasm] + H2O [cytoplasm] -> H+ [cytoplasm] + ADP [cytoplasm] + Phosphate [cytoplasm] + Phosphatidylglycerophosphate (ditetradec-7-enoyl, n-C14:1) [periplasm]. Phosphatidylglycerophosphate transport via ABC system (n-C14:1, periplasm), encoded by G_WP_063952947__46__1. MetaNetX MNXR102552.
- ATP [cytoplasm] + Phosphatidylglycerophosphate (dihexadecanoyl, n-C16:0) [cytoplasm] + H2O [cytoplasm] -> H+ [cytoplasm] + Phosphatidylglycerophosphate (dihexadecanoyl, n-C16:0) [periplasm] + ADP [cytoplasm] + Phosphate [cytoplasm]. Phosphatidylglycerophosphate transport via ABC system (n-C16:0, periplasm), encoded by G_WP_063952947__46__1. MetaNetX MNXR102553.
- ATP [cytoplasm] + H2O [cytoplasm] + Phosphatidylglycerophosphate (dioctadecanoyl, n-C18:0) [cytoplasm] -> H+ [cytoplasm] + ADP [cytoplasm] + Phosphate [cytoplasm] + Phosphatidylglycerophosphate (dioctadecanoyl, n-C18:0) [periplasm]. Phosphatidylglycerophosphate transport via ABC system (n-C18:0, periplasm), encoded by G_WP_063953891__46__1. MetaNetX MNXR102555.
- 1,2-ditetradecanoyl-sn-glycerol 3-phosphate [cytoplasm] + ATP [cytoplasm] + H2O [cytoplasm] -> H+ [cytoplasm] + ADP [cytoplasm] + Phosphate [cytoplasm] + 1,2-ditetradecanoyl-sn-glycerol 3-phosphate [periplasm]. Phosphatidate transport via ABC system (n-C14:0, periplasm), encoded by G_WP_063952947__46__1. MetaNetX MNXR102305.
- Phosphatidylglycerol (didodecanoyl, n-C12:0) [cytoplasm] + ATP [cytoplasm] + H2O [cytoplasm] -> H+ [cytoplasm] + ADP [cytoplasm] + Phosphate [cytoplasm] + Phosphatidylglycerol (didodecanoyl, n-C12:0) [periplasm]. Phosphatidylglycerol transport via ABC system (n-C12:0, periplasm), encoded by G_WP_063952947__46__1. MetaNetX MNXR102516.
- ATP [cytoplasm] + H2O [cytoplasm] + Phosphatidylethanolamine (ditetradecanoyl, n-C14:0) [cytoplasm] -> H+ [cytoplasm] + Phosphatidylethanolamine (ditetradecanoyl, n-C14:0) [periplasm] + ADP [cytoplasm] + Phosphate [cytoplasm]. Phosphatidylethanolamine transport via ABC system (n-C14:0, periplasm), encoded by G_WP_063952947__46__1. MetaNetX MNXR102442.
- 1,2-ditetradec-7-enoyl-sn-glycerol 3-phosphate [cytoplasm] + ATP [cytoplasm] + H2O [cytoplasm] -> H+ [cytoplasm] + ADP [cytoplasm] + Phosphate [cytoplasm] + 1,2-ditetradec-7-enoyl-sn-glycerol 3-phosphate [periplasm]. Phosphatidate transport via ABC system (n-C14:1, periplasm), encoded by G_WP_063952947__46__1. MetaNetX MNXR102306.
- ATP [cytoplasm] + 1,2-dihexadec-9-enoyl-sn-glycerol 3-phosphate [cytoplasm] + H2O [cytoplasm] -> H+ [cytoplasm] + ADP [cytoplasm] + Phosphate [cytoplasm] + 1,2-dihexadec-9-enoyl-sn-glycerol 3-phosphate [periplasm]. Phosphatidate transport via ABC system (n-C16:1, periplasm), encoded by G_WP_063952947__46__1. MetaNetX MNXR102308.
- ATP [cytoplasm] + H2O [cytoplasm] + 1,2-dioctadecanoyl-sn-glycerol 3-phosphate [cytoplasm] -> H+ [cytoplasm] + ADP [cytoplasm] + Phosphate [cytoplasm] + 1,2-dioctadecanoyl-sn-glycerol 3-phosphate [periplasm]. Phosphatidate transport via ABC system (n-C18:0, periplasm), encoded by G_WP_063952947__46__1. MetaNetX MNXR102309.
- ATP [cytoplasm] + Phosphatidylethanolamine (didodecanoyl, n-C12:0) [cytoplasm] + H2O [cytoplasm] -> H+ [cytoplasm] + Phosphatidylethanolamine (didodecanoyl, n-C12:0) [periplasm] + ADP [cytoplasm] + Phosphate [cytoplasm]. Phosphatidylethanolamine transport via ABC system (n-C12:0, periplasm), encoded by G_WP_063952947__46__1. MetaNetX MNXR102441.
- ATP [cytoplasm] + H2O [cytoplasm] + Phosphatidylethanolamine (dioctadecanoyl, n-C18:0) [cytoplasm] -> H+ [cytoplasm] + ADP [cytoplasm] + Phosphate [cytoplasm] + Phosphatidylethanolamine (dioctadecanoyl, n-C18:0) [periplasm]. Phosphatidylethanolamine transport via ABC system (n-C18:0, periplasm), encoded by G_WP_063952947__46__1. MetaNetX MNXR102450.
- ATP [cytoplasm] + Phosphatidylethanolamine (dioctadec-11-enoyl, n-C18:1) [cytoplasm] + H2O [cytoplasm] -> H+ [cytoplasm] + ADP [cytoplasm] + Phosphate [cytoplasm] + Phosphatidylethanolamine (dioctadec-11-enoyl, n-C18:1) [periplasm]. Phosphatidylethanolamine transport via ABC system (n-C18:1, periplasm), encoded by G_WP_063952947__46__1. MetaNetX MNXR102459.
- Fused thiol:disulfide interchange protein (reduced) [cytoplasm] + Periplasmic disulfide isomerase/thiol-disulphide oxidase (oxidized) [periplasm] -> Fused thiol:disulfide interchange protein (oxidized) [cytoplasm] + Periplasmic disulfide isomerase/thiol-disulphide oxidase (reduced) [periplasm]. Thiol:disulfide reductase (DsbG), encoded by G_WP_063953775__46__1. MetaNetX MNXR104765.
- Sodium [periplasm] + L-Alanine [periplasm] -> L-Alanine [cytoplasm] + Sodium [cytoplasm]. L-alanine transport in via sodium symport (periplasm), no gene assigned. Rhea 29286, 29283; MetaNetX MNXR95692.
- Methanol [periplasm] <-> Methanol [cytoplasm]. Methanol reversible transport via diffusion (periplasm), spontaneous (no gene). Rhea 34873, 34872; MetaNetX MNXR101464.
- Ethanol [periplasm] <-> Ethanol [cytoplasm]. Ethanol reversible transport via diffusion (periplasm), spontaneous (no gene). Rhea 35269, 35267; MetaNetX MNXR97980.
- Dimethyl sulfoxide [periplasm] <-> Dimethyl sulfoxide [cytoplasm]. Dimethyl sulfoxide transport via diffusion (periplasm), spontaneous (no gene). Rhea 29700, 29701; MetaNetX MNXR97533.
- Pyridoxal [periplasm] -> Pyridoxal [cytoplasm]. Pyridoxal import, no gene assigned. Rhea 28462, 28465; MetaNetX MNXR103370.
- Sodium [periplasm] + 2,3-Dioxo-L-gulonate [periplasm] -> 2,3-Dioxo-L-gulonate [cytoplasm] + Sodium [cytoplasm]. Na+/ 2,3-Dioxo-L-gulonate symport (periplasm), encoded by G_WP_063956621__46__1 and G_WP_063956619__46__1.
- L-Tryptophan [cytoplasm] -> L-Tryptophan [periplasm]. L-tryptophan transport out (periplasm), encoded by G_WP_063952887__46__1.
- L-Tyrosine [cytoplasm] -> L-Tyrosine [periplasm]. L-tyrosine transport out (periplasm), encoded by G_WP_063952887__46__1.
- H+ [periplasm] + Spermidine [cytoplasm] -> H+ [cytoplasm] + Spermidine [periplasm]. Spermidine transport out via proton antiport (periplasm), encoded by G_WP_056321352__46__1. Rhea 28737, 28738; MetaNetX MNXR104497.
- L-Phenylalanine [cytoplasm] -> L-Phenylalanine [periplasm]. L-phenylalanine transport out (periplasm), encoded by G_WP_063952887__46__1.
- Quinate [periplasm] <-> Quinate [cytoplasm]. Quinate transport (periplasm), no gene assigned. Rhea 35197, 35195; MetaNetX MNXR103397.
- L Cystine [cytoplasm] -> L Cystine [periplasm]. Cystine efflux transport, encoded by G_WP_063955297__46__1.
- H+ [periplasm] + 4-Hydroxybenzoate [cytoplasm] -> H+ [cytoplasm] + 4-Hydroxybenzoate [periplasm]. 4-hydroxybenzoate transport out via antiporter, encoded by G_WP_063953943__46__1.
- H+ [periplasm] + L-Isoleucine [periplasm] -> H+ [cytoplasm] + L-Isoleucine [cytoplasm]. L-isoleucine reversible transport via proton symport (periplasm), no gene assigned. MetaNetX MNXR100822.
- H+ [periplasm] + 1-O-methyl-Beta-D-glucuronate [periplasm] -> 1-O-methyl-Beta-D-glucuronate [cytoplasm] + H+ [cytoplasm]. 1-O-methyl-Beta-D-glucuronate transport via proton symport (periplasm), no gene assigned.
- Cu+ [cytoplasm] -> Cu+ [periplasm]. Copper transport out via permease (no H+), encoded by G_WP_155739261__46__1 or G_WP_063953176__46__1 or G_WP_063954112__46__1 or G_WP_063953176__46__1 or G_WP_063952564__46__1.
- H+ [periplasm] + Urate [periplasm] -> H+ [cytoplasm] + Urate [cytoplasm]. Uric acid transporter, encoded by G_WP_063953127__46__1 or G_WP_063954838__46__1.
- L-Valine [periplasm] + H+ [periplasm] -> H+ [cytoplasm] + L-Valine [cytoplasm]. L-valine reversible transport via proton symport (periplasm), no gene assigned. MetaNetX MNXR105188.
- (S)-Propane-1,2-diol [periplasm] <-> (S)-Propane-1,2-diol [cytoplasm]. (S)-Propane-1,2-diol facilitated transport (periplasm), no gene assigned. MetaNetX MNXR94684.
- Fumarate [periplasm] + 3 H+ [periplasm] -> 3 H+ [cytoplasm] + Fumarate [cytoplasm]. Fumarate transport via proton symport (3 H) (periplasm), no gene assigned. MetaNetX MNXR99712.
- H+ [periplasm] + Xanthosine [periplasm] <-> H+ [cytoplasm] + Xanthosine [cytoplasm]. Xanthosine transport via proton symport (periplasm), encoded by G_WP_063953565__46__1. Rhea 28940, 28942; MetaNetX MNXR105246.
- Phosphoenolpyruvate [cytoplasm] + L-Ascorbate [periplasm] -> L-ascorbate-6-phosphate [cytoplasm] + Pyruvate [cytoplasm]. L-ascorbate transport via PEP:Pyr PTS (periplasm), encoded by G_WP_063954809__46__1. MetaNetX MNXR138069.
- Phosphoenolpyruvate [cytoplasm] + 2(alpha-D-Mannosyl)-D-glycerate [periplasm] -> 2(alpha-D-Mannosyl-6-phosphate)-D-glycerate [cytoplasm] + Pyruvate [cytoplasm]. 2-O-alpha-mannosyl-D-glycerate transport via PEP:Pyr PTS (periplasm), encoded by G_WP_063956132__46__1 and G_WP_063954809__46__1. MetaNetX MNXR101394.